SRR9206388.asm1 (Gibbons-Lab/2021_microbiome_course_data): One carbon pool by folate
Organism: an organism or community that the file does not name
3 reactions and 4 genes.
The model file names no subsystems; reactions are grouped by the subsystem or pathway that their identifiers have in BiGG, VMH, KEGG or MetaCyc, so a group may be only a fragment of its pathway.

1. Dihydrofolate reductase (NAD+), EC 1.5.1.3
   7,8-Dihydrofolate + H+ + Nicotinamide adenine dinucleotide - reduced => Nicotinamide adenine dinucleotide + 5,6,7,8-Tetrahydrofolate  (cytosol)
   Genes: k141_609_284
   KEGG R00936; MetaNetX MNXR97402

2. Glycine cleavage complex, EC 2.1.2.10
   S Aminomethyldihydrolipoylprotein CH6NS2X + 5,6,7,8-Tetrahydrofolate => Dihydrolipolprotein H2S2X + 5,10-Methylenetetrahydrofolate + Ammonium  (cytosol)
   Genes: k141_598_67 or (k141_516_29 and k141_598_67)
   KEGG R04125; MetaNetX MNXR100068

3. FGFT_1
   N1-(5-Phospho-D-ribosyl)glycinamide + H2O + 5,10-Methenyltetrahydrofolate => N2-Formyl-N1-(5-phospho-D-ribosyl)glycinamide + 2 H+ + 5,6,7,8-Tetrahydrofolate  (cytosol)
   Genes: k141_390_88